A KEGG organism pathway
Organism: Salmonella enterica subsp. enterica serovar Enteritidis EC20090332 (Prokaryotes > Bacteria > Enterobacteria > Salmonella)
Genes are placed on KEGG's reference pathway by orthology. The organism may not use every step.

Interactions and regulation (reference wiring, genes placed by orthology):
C18G peptide activates AU39_09430 [phoQ].
AU39_09430 [phoQ] activates AU39_09425 [phoP].
AU39_09425 [phoP] induces expression of pagP, AU39_11530 [arnB], AU39_11535 [arnC], AU39_11540 [arnA], AU39_11545 [arnD], arnT, AU39_11555 [arnE], AU39_11560 [arnF] and AU39_11565 [pmrD].
AU39_11565 [pmrD] activates AU39_21035 [basR].
AU39_21035 [basR] induces expression of AU39_11530 [arnB], AU39_11535 [arnC], AU39_11540 [arnA], AU39_11545 [arnD], arnT, AU39_11555 [arnE], AU39_11560 [arnF] and AU39_21040 [eptA].
AU39_21030 [basS] activates AU39_21035 [basR].
C18G peptide inhibits AU39_12055 [pgtE].
AU39_06910 [sapA] binds AU39_06905 [sapB].
AU39_06895 [sapD] binds AU39_06905 [sapB].
AU39_06890 [sapF] binds AU39_06900 [sapC].
AU39_01230 [cutF] activates cpxA.
cpxA activates AU39_19935 [cpxR].
AU39_19935 [cpxR] induces expression of amiC/AU39_12345 [amiABC]/AU39_21350 [amiABC], AU39_04055 [ldtA_B_C_E] group (AU39_04055 [ldtA_B_C_E], AU39_08660 [ldtA_B_C_E], AU39_09505 [ldtA_B_C_E], AU39_10170 [ldtA_B_C_E]), AU39_01065 [degP], AU39_19610 [dsbA], AU39_17030 [PPIA] and AU39_07920 [marA].
AU39_07920 [marA] induces expression of AU39_02330 [acrA], AU39_02325 [acrB] and AU39_15410 [tolC].
AU39_02330 [acrA] binds AU39_02325 [acrB].
The complex of AU39_02330 [acrA] + AU39_02325 [acrB] binds AU39_15410 [tolC].
AU39_01165 [lpxA] activates KDO2-lipid A.

Genes:
AU39_01165: acyl-[acyl-carrier-protein]--UDP-N-acetylglucosamine O-acyltransferase [K00677; EC 2.3.1.129]
AU39_12345: N-acetylmuramoyl-L-alanine amidase [K01448; EC 3.5.1.28]
amiC (AU39_14400): N-acetylmuramoyl-L-alanine amidase [K01448; EC 3.5.1.28]
AU39_21350: N-acetylmuramoyl-L-alanine amidase [K01448; EC 3.5.1.28]
AU39_02330: efflux transporter periplasmic adaptor subunit [K03585]
AU39_19610: protein disulfide isomerase [K03673; EC 1.8.4.15]
AU39_21040: phosphoethanolamine transferase EptA [K03760; EC 2.7.8.43]
AU39_17030: peptidylprolyl isomerase [K03767; EC 5.2.1.8]
AU39_01065: serine endoprotease [K04771; EC 3.4.21.107]
AU39_01230: copper homeostasis protein (lipoprotein) [K06079]
arnT (AU39_11550): 4-amino-4-deoxy-L-arabinose lipid A transferase [K07264; EC 2.4.2.43]
AU39_09430: sensor protein PhoQ [K07637; EC 2.7.13.3]
cpxA (AU39_19930): two-component sensor protein [K07640; EC 2.7.13.3]
AU39_21030: sensor protein BasS/PmrB [K07643; EC 2.7.13.3]
AU39_09425: two-component system response regulator [K07660]
AU39_19935: two-component system response regulator [K07662]
AU39_21035: two-component system response regulator [K07771]
AU39_11530: UDP-4-amino-4-deoxy-L-arabinose-oxoglutarate aminotransferase [K07806; EC 2.6.1.87]
AU39_12055: outer membrane protease [K08477; EC 3.4.21.-]
AU39_11540: UDP-4-amino-4-deoxy-L-arabinose formyltransferase [K10011; EC 2.1.2.13, 1.1.1.305]
AU39_11535: undecaprenyl-phosphate 4-deoxy-4-formamido-L-arabinose transferase [K10012; EC 2.4.2.53]
AU39_15410: hypothetical protein [K12340]
AU39_11555: 4-amino-4-deoxy-L-arabinose-phospho-UDP flippase [K12962]
AU39_11560: undecaprenyl phosphate-alpha-L-ara4N flippase subunit ArnF [K12963]
pagP (AU39_03055): phospholipid:lipid A palmitoyltransferase [K12973; EC 2.3.1.251]
AU39_17850: phosphoethanolamine transferase [K12975; EC 2.7.8.42]
AU39_11545: undecaprenyl phosphate-alpha-L-ara4FN deformylase [K13014; EC 3.5.1.-]
AU39_07920: AraC family transcriptional regulator, mar-sox-rob regulon activator [K13632]
AU39_02325: multidrug transporter [K18138]
AU39_06910: peptide ABC transporter substrate-binding protein [K19226]
AU39_06905: peptide ABC transporter permease [K19227]
AU39_06900: peptide ABC transporter permease [K19228]
AU39_06895: peptide ABC transporter ATP-binding protein [K19229]
AU39_06890: peptide ABC transporter ATP-binding protein [K19230]
AU39_04055: L,D-transpeptidase [K19236]
AU39_08660: murein L,D-transpeptidase [K19236]
AU39_09505: peptigoglycan-binding protein LysM [K19236]
AU39_10170: L,D-transpeptidase [K19236]
AU39_11565: signal transduction protein PmrD [K19238]

This pathway is Cationic antimicrobial peptide (CAMP) resistance - Salmonella enterica subsp. enterica serovar Enteritidis EC20090332.
KEGG pathway senv01503
Class: Human Diseases > Drug resistance: antimicrobial
